Starch and sucrose metabolism in Microcystis aeruginosa PCC 7005
Subsystem of Microcystis_aeruginosa_PCC_7005_net_KBase_model (jackmeersman/ComputationalBiologyResearch), a genome-scale metabolic model of Microcystis aeruginosa PCC 7005. It holds 7 reactions and 6 genes.
The model file names no subsystems; reactions are grouped by the subsystem or pathway that their identifiers have in BiGG, VMH, KEGG or MetaCyc, so a group may be only a fragment of its pathway.

1. maltose glucohydrolase, EC 3.2.1.20
   H2O + Maltose -> 2 D-Glucose  (cytosol_0)
   Genes: kb|g.215702.CDS.3459

2. Amylomaltase (maltotetraose), EC 2.4.1.25, 2.4.1.8, 3.2.1.20
   Maltose + Maltotetraose <-> D-Glucose + Maltopentaose  (cytosol_0)
   Genes: kb|g.215702.CDS.3627

3. Amylomaltase (maltopentaose), EC 2.4.1.25, 2.4.1.8, 3.2.1.20
   Maltose + Maltopentaose <-> D-Glucose + Maltohexaose  (cytosol_0)
   Genes: kb|g.215702.CDS.3627

4. Amylomaltase (maltotriose), EC 2.4.1.25, 2.4.1.8, 3.2.1.20
   Maltose + Amylotriose <-> D-Glucose + Maltotetraose  (cytosol_0)
   Genes: kb|g.215702.CDS.3627

5. ATP alpha D glucose 1 phosphate adenylyltransferase, EC 2.7.7.27
   ATP + Glucose-1-phosphate <-> PPi + ADPglucose  (cytosol_0)
   Genes: kb|g.215702.CDS.3985

6. 3 phospho D glyceroyl phosphate alpha D glucose 1 phosphate 6 phosphotransferase, EC 2.7.1.106
   H+ + Glucose-1-phosphate + 1,3-Bisphospho-D-glycerate <-> 3-Phosphoglycerate + alpha-D-glucose-1,6-biphosphate  (cytosol_0)
   Genes: kb|g.215702.CDS.2535 or kb|g.215702.CDS.4396

7. beta-D-Glucose 1-phosphate 1,6-phosphomutase, EC 5.4.2.6
   beta-D-Glucose 1-phosphate <-> beta-D-Glucose 6-phosphate  (cytosol_0)
   Genes: ((kb|g.215702.CDS.4451)) or ((kb|g.215702.CDS.4451))